One subsystem of AGORA2 Enterococcus faecalis ERV129, a genome-scale metabolic model of Enterococcus faecalis ERV129, version 2.01: 18 reactions and 2 genes.

1. Hydrolysis of L-alanyl-L-aspartate, EC 3.4.11.23
   L-alanyl-L-aspartate + H2O <=> L-alanine + L-aspartate  (cytosol)
   Genes: HMPREF1330_RS09010 or HMPREF1330_RS11980

2. Hydrolysis of L-alanyl-L-glutamine, EC 3.4.11.23
   L-alanyl-L-glutamine + H2O <=> L-alanine + L-glutamine  (cytosol)
   Genes: HMPREF1330_RS09010 or HMPREF1330_RS11980

3. Hydrolysis of L-alanyl-L-glutamate, EC 3.4.11.23
   L-alanyl-L-glutamate + H2O <=> L-alanine + L-glutamate  (cytosol)
   Genes: HMPREF1330_RS09010 or HMPREF1330_RS11980

4. Hydrolysis of L-alanylglycine, EC 3.4.11.23
   L-alanylglycine + H2O <=> L-alanine + Glycine  (cytosol)
   Genes: HMPREF1330_RS09010 or HMPREF1330_RS11980

5. Hydrolysis of L-alanyl-L-histidine, EC 3.4.11.23
   L-alanyl-L-histidine + H2O <=> L-alanine + L-histidine  (cytosol)
   Genes: HMPREF1330_RS09010 or HMPREF1330_RS11980

6. Hydrolysis of L-alanyl-L-leucine, EC 3.4.11.23
   L-alanyl-L-leucine + H2O <=> L-alanine + L-leucine  (cytosol)
   Genes: HMPREF1330_RS09010 or HMPREF1330_RS11980

7. Hydrolysis of L-alanyl-L-threonine, EC 3.4.11.23
   L-alanyl-L-threonine + H2O <=> L-alanine + L-threonine  (cytosol)
   Genes: HMPREF1330_RS09010 or HMPREF1330_RS11980

8. Hydrolysis of L-methionyl-L-alanine, EC 3.4.11.23
   H2O + L-methionyl-L-alanine <=> L-alanine + L-methionine  (cytosol)
   Genes: HMPREF1330_RS09010 or HMPREF1330_RS11980

9. Hydrolysis of Glycyl-L-methionine, EC 3.4.11.23
   Glycyl-L-methionine + H2O <=> Glycine + L-methionine  (cytosol)
   Genes: HMPREF1330_RS09010 or HMPREF1330_RS11980

10. Hydrolysis of Glycyl-L-asparagine, EC 3.4.11.23
   Glycyl-L-asparagine + H2O <=> L-asparagine + Glycine  (cytosol)
   Genes: HMPREF1330_RS09010 or HMPREF1330_RS11980

11. Hydrolysis of Glycyl-L-aspartate, EC 3.4.11.23
   Glycyl-L-aspartate + H2O <=> L-aspartate + Glycine  (cytosol)
   Genes: HMPREF1330_RS09010 or HMPREF1330_RS11980

12. Hydrolysis of Glycyl-L-glutamine, EC 3.4.11.23
   Glycyl-L-glutamine + H2O <=> L-glutamine + Glycine  (cytosol)
   Genes: HMPREF1330_RS09010 or HMPREF1330_RS11980

13. Hydrolysis of Glycyl-L-glutamate, EC 3.4.11.23
   Glycyl-L-glutamate + H2O <=> L-glutamate + Glycine  (cytosol)
   Genes: HMPREF1330_RS09010 or HMPREF1330_RS11980

14. Hydrolysis of Glycylleucine, EC 3.4.11.2
   Glycylleucine + H2O <=> Glycine + L-leucine  (cytosol)
   Genes: HMPREF1330_RS09010 or HMPREF1330_RS11980

15. Hydrolysis of Glycylphenylalanine, EC 3.4.11.2
   Glycylphenylalanine + H2O <=> Glycine + L-phenylalanine  (cytosol)
   Genes: HMPREF1330_RS09010 or HMPREF1330_RS11980

16. Hydrolysis of Prolylglycine, EC 3.4.13.18
   Glycylproline + H2O <=> Glycine + L-proline  (cytosol)
   Genes: HMPREF1330_RS09010 or HMPREF1330_RS11980

17. Hydrolysis of Glycyl-L-tyrosine, EC 3.4.11.23
   Glycyl-L-tyrosine + H2O <=> Glycine + L-tyrosine  (cytosol)
   Genes: HMPREF1330_RS09010 or HMPREF1330_RS11980

18. Gly-Cys aminopeptidase
   Gly-Cys + H2O => L-cysteine + Glycine  (cytosol)
   Genes: HMPREF1330_RS09010 or HMPREF1330_RS11980

Genes: HMPREF1330_RS09010, HMPREF1330_RS11980

Subsystem: Peptide metabolism